Pathway: Mismatch repair - Corynebacterium pseudotuberculosis 31
KEGG pathway cop03430
Organism: Corynebacterium pseudotuberculosis 31 (Prokaryotes > Bacteria > Actinomycetota > Corynebacterium)
Derived from the reference map by orthology, which does not show that the pathway is active here.
Class: Genetic Information Processing > Replication and repair

[Genes]
- CP31_03085: AAA family ATPase [K03657; EC 5.6.2.4]
- CP31_03100: AAA family ATPase [K03657; EC 5.6.2.4]
- pcrA (CP31_03585): DNA helicase PcrA [K03657; EC 5.6.2.4]
- CP31_04090: exodeoxyribonuclease VII large subunit [K03601; EC 3.1.11.6]
- CP31_04085: exodeoxyribonuclease VII small subunit [K03602; EC 3.1.11.6]
- ssb (CP31_10695): single-stranded DNA-binding protein [K03111]
- dnaE (CP31_07330): DNA polymerase III subunit alpha [K02337; EC 2.7.7.7]
- CP31_00015: DNA polymerase III subunit beta [K02338; EC 2.7.7.7]
- CP31_01065: DNA polymerase III subunit gamma and tau [K02343; EC 2.7.7.7]
- holA (CP31_08235): DNA polymerase III subunit delta [K02340; EC 2.7.7.7]
- CP31_01450: DNA polymerase III subunit delta' [K02341; EC 2.7.7.7]
- CP31_01120: DNA polymerase III subunit epsilon [K02342; EC 2.7.7.7]
- CP31_04735: 3'-5' exonuclease [K02342; EC 2.7.7.7]
- CP31_04885: 3'-5' exonuclease [K02342; EC 2.7.7.7]
- CP31_07295: DNA polymerase III subunit epsilon [K02342; EC 2.7.7.7]
- ligA (CP31_04740): NAD-dependent DNA ligase LigA [K01972; EC 6.5.1.2]
